One subsystem of EcuniculiEC2 (maureencarey/paradigm), a genome-scale metabolic model of an organism or community that the file does not name: 20 reactions and 22 genes.
The model file names no subsystems; reactions are grouped by the subsystem or pathway that their identifiers have in BiGG, VMH, KEGG or MetaCyc, so a group may be only a fragment of its pathway.

1. Alanyl-tRNA synthetase, EC 6.1.1.7
   L-Alanine + ATP + TRNA(Ala) → L-Alanyl-tRNA(Ala) + AMP + Diphosphate  (cytosol)
   Genes: AEWQ_021450-t26_1-p1

2. Arginyl-tRNA synthetase, EC 6.1.1.19
   L-Arginine + ATP + TRNA(Arg) → AMP + L-Arginyl-tRNA(Arg) + Diphosphate  (cytosol)
   Genes: AEWQ_080520-t26_1-p1

3. Aspartyl-tRNA synthetase, EC 6.1.1.23, 6.1.1.12
   L-Aspartate + ATP + TRNA(Asp) → AMP + L-Aspartyl-tRNA(Asp) + Diphosphate  (cytosol)
   Genes: AEWQ_060710-t26_1-p1

4. Lysyl-tRNA synthetase, EC 6.1.1.6
   ATP + L-Lysine + TRNA(Lys) → AMP + L-Lysine-tRNA (Lys) + Diphosphate  (cytosol)
   Genes: AEWQ_040510-t26_1-p1 or AEWQ_060710-t26_1-p1

5. Valyl-tRNA synthetase, EC 6.1.1.9
   ATP + TRNA(Val) + L-Valine → AMP + Diphosphate + L-Valyl-tRNA(Val)  (cytosol)
   Genes: AEWQ_041090-t26_1-p1

6. Phenylalanyl-tRNA synthetase, EC 6.1.1.20
   ATP + L-Phenylalanine + TRNA(Phe) → AMP + L-Phenylalanyl-tRNA(Phe) + Diphosphate  (cytosol)
   Genes: (AEWQ_040830-t26_1-p1 and AEWQ_071650-t26_1-p1) or AEWQ_040830-t26_1-p1 or AEWQ_071650-t26_1-p1

7. Cysteinyl-tRNA synthetase, EC 6.1.1.15, 6.1.1.16
   ATP + L-Cysteine + TRNA(Cys) → AMP + L-Cysteinyl-tRNA(Cys) + Diphosphate  (cytosol)
   Genes: AEWQ_080450-t26_1-p1

8. Leucyl-tRNA synthetase, EC 6.1.1.4
   ATP + L-Leucine + TRNA(Leu) → AMP + L-Leucyl-tRNA(Leu) + Diphosphate  (cytosol)
   Genes: AEWQ_060210-t26_1-p1

9. Methionyl-tRNA synthetase, EC 6.1.1.10
   ATP + L-Methionine + TRNA(Met) → AMP + L-Methionyl-tRNA (Met) + Diphosphate  (cytosol)
   Genes: AEWQ_041500-t26_1-p1 or AEWQ_110880-t26_1-p1

10. Threonyl-tRNA synthetase, EC 6.1.1.3
   ATP + L-Threonine + TRNA(Thr) → AMP + Diphosphate + L-Threonyl-tRNA(Thr)  (cytosol)
   Genes: AEWQ_021310-t26_1-p1 or AEWQ_071560-t26_1-p1

11. Tryptophanyl-tRNA synthetase, EC 6.1.1.2
   ATP + TRNA(Trp) + L-Tryptophan → AMP + Diphosphate + L-Tryptophanyl-tRNA(Trp)  (cytosol)
   Genes: AEWQ_110510-t26_1-p1

12. Asparaginyl-tRNA synthetase, EC 6.1.1.22
   L-Asparagine + ATP + TRNA Asn C10H17O10PR2 → AMP + L-Asparaginyl-tRNA(Asn) + Diphosphate  (cytosol)
   Genes: AEWQ_091700-t26_1-p1

13. Glutaminyl-tRNA synthetase, EC 6.1.1.18
   ATP + L-Glutamine + TRNA(Gln) → AMP + L-Glutaminyl-tRNA(Gln) + Diphosphate  (cytosol)
   Genes: AEWQ_021160-t26_1-p1 or AEWQ_101390-t26_1-p1

14. Glycyl-tRNA synthetase, EC 6.1.1.14
   ATP + Glycine + TRNA(Gly) → AMP + Glycyl-tRNA(Gly) + Diphosphate  (cytosol)
   Genes: AEWQ_101740-t26_1-p1

15. Histidyl-tRNA synthetase, EC 6.1.1.21
   ATP + L-Histidine + TRNA(His) → AMP + L-Histidyl-tRNA(His) + Diphosphate  (cytosol)
   Genes: AEWQ_060560-t26_1-p1

16. Isoleucyl-tRNA synthetase, EC 6.1.1.5
   ATP + L-Isoleucine + TRNA(Ile) → AMP + L-Isoleucyl-tRNA(Ile) + Diphosphate  (cytosol)
   Genes: AEWQ_111090-t26_1-p1

17. Prolyl-tRNA synthetase, EC 6.1.1.15
   ATP + L-Proline + TRNA(Pro) → AMP + Diphosphate + L-Prolyl-tRNA(Pro)  (cytosol)
   Genes: AEWQ_021310-t26_1-p1

18. Seryl-tRNA synthetase, EC 6.1.1.11
   ATP + L-Serine + TRNA(Ser) → AMP + Diphosphate + L-Seryl-tRNA(Ser)  (cytosol)
   Genes: AEWQ_040680-t26_1-p1

19. Tyrosyl-tRNA synthetase, EC 6.1.1.1
   ATP + TRNA(Tyr) + L-Tyrosine → AMP + Diphosphate + L-Tyrosyl-tRNA(Tyr)  (cytosol)
   Genes: AEWQ_051120-t26_1-p1

20. Seryl-tRNA synthetase (selenocystein), EC 6.1.1.11
   ATP + L-Serine + TRNA(SeCys) → AMP + Diphosphate + L-Seryl-tRNA(Sec)  (cytosol)

Genes: AEWQ_021450-t26_1-p1, AEWQ_080520-t26_1-p1, AEWQ_060710-t26_1-p1, AEWQ_040510-t26_1-p1, AEWQ_041090-t26_1-p1, AEWQ_040830-t26_1-p1, AEWQ_071650-t26_1-p1, AEWQ_080450-t26_1-p1, AEWQ_060210-t26_1-p1, AEWQ_041500-t26_1-p1, AEWQ_110880-t26_1-p1, AEWQ_021310-t26_1-p1, AEWQ_071560-t26_1-p1, AEWQ_110510-t26_1-p1, AEWQ_091700-t26_1-p1, AEWQ_021160-t26_1-p1, AEWQ_101390-t26_1-p1, AEWQ_101740-t26_1-p1, AEWQ_060560-t26_1-p1, AEWQ_111090-t26_1-p1, AEWQ_040680-t26_1-p1, AEWQ_051120-t26_1-p1

Subsystem: tRNA charging